SRR9222324.asm1 (Gibbons-Lab/2021_microbiome_course_data), a genome-scale metabolic model of an organism or community that the file does not name: subsystems with one or two reactions
The model file names no subsystems; reactions are grouped by the subsystem or pathway that their identifiers have in BiGG, VMH, KEGG or MetaCyc, so a group may be only a fragment of its pathway.

Glycolysis
- 2-Dehydro-D-gluconate + ATP + 2 H+ -> 6-Phospho-2-dehydro-D-gluconate + ADP in the cytosol. Dehydrogluconokinase (EC 2.7.1.13), encoded by k141_16_143.
- 6-Phospho-2-dehydro-D-gluconate + Nicotinamide adenine dinucleotide phosphate - reduced <-> 6-Phospho-D-gluconate + 2 H+ + Nicotinamide adenine dinucleotide phosphate in the cytosol. Phosphogluconate 2 dehydrogenase (EC 1.1.1.43), encoded by k141_40_33.

Ubiquinone and other terpenoid-quinone biosynthesis
- 2-Oxoglutarate + H+ + Isochorismate <-> 2-Succinyl-6-hydroxy-2,4-cyclohexadiene-1-carboxylate + CO2 + Pyruvate in the cytosol. 2 succinyl 6 hydroxy 2 4 cyclohexadiene 1 carboxylate synthase (EC 2.2.1.9, 2.5.1.64, 4.1.1.71, 4.1.3.-, 4.2.99.20), no gene assigned.

Benzoate degradation
- Coenzyme A + 3-Oxoadipyl-CoA -> Acetyl-CoA + Succinyl-CoA in the cytosol. 3-oxoadipyl-CoA thiolase (EC 2.3.1.16, 2.3.1.174), no gene assigned.
- 4-Carboxymuconolactone + H+ -> 5-Oxo-4,5-dihydrofuran-2-acetate + CO2 in the cytosol. 4 carboxymuconolactone decarboxylase (EC 4.1.1.44), encoded by k141_13_64.

Cofactor and Prosthetic Group Biosynthesis, Thiamine Metabolism
- 4-Hydroxy-benzyl alcohol + Nicotinamide adenine dinucleotide <-> 4-Hydroxybenzaldehyde + H+ + Nicotinamide adenine dinucleotide - reduced in the cytosol. 4 hydroxy benzyl alcohol dehydrogenase, no gene assigned.

Aminosugars metabolism
- N-Acetyl-D-glucosamine 6-phosphate <-> N-Acetyl-D-glucosamine 1-phosphate in the cytosol. Phosphoacetylglucosamine mutase (EC 5.4.2.3), encoded by k141_13_254.

Lysine biosynthesis
- L-Glutamate + N-Acetyl-L-2-amino-6-oxopimelate <-> 2-Oxoglutarate + N6-Acetyl-LL-2,6-diaminoheptanedioate in the cytosol. E N-acetyl-L,L-diaminopimelate aminotransferase (EC 2.6.1.-), encoded by k141_34_45.
- 2,3-Dihydrodipicolinate + H+ + Nicotinamide adenine dinucleotide - reduced -> Nicotinamide adenine dinucleotide + 2,3,4,5-Tetrahydrodipicolinate in the cytosol. Dihydrodipicolinate reductase (NADH) reversible (EC 1.3.1.26), encoded by k141_25_100.

Amino acid metabolism: Cysteine and Methionine metabolism
- O Acetyl L homoserine + Hydrogen sulfide -> Acetate + L-Homocysteine + H+ in the cytosol. O-aceytlhomoserine thiol lyase, encoded by k141_39_227.

IMP Biosynthesis
- 5-amino-1-(5-phospho-D-ribosyl)imidazole + CO2 <-> 5-amino-1-(5-phospho-D-ribosyl)imidazole-4-carboxylate + H+ in the cytosol. Phosphoribosylaminoimidazole carboxylase (EC 4.1.1.21), encoded by k141_17_67.

Glycerolipid metabolism
- D-Glyceraldehyde + H+ + Nicotinamide adenine dinucleotide phosphate - reduced <-> Glycerol + Nicotinamide adenine dinucleotide phosphate in the cytosol. Alcohol dehydrogenase  glycerol  NADP (EC 1.1.1.2, 1.1.1.21, 1.1.1.372, 1.1.1.72), encoded by k141_10_75 or k141_16_144.

Sulfur metabolism
- Aminoacetaldehyde + H2O + Nicotinamide adenine dinucleotide <-> Glycine + 2 H+ + Nicotinamide adenine dinucleotide - reduced in the cytosol. Aminoacetaldehyde oxidation, no gene assigned.
- Adenosine 5'-phosphosulfate + Reduced thioredoxin -> AMP + 2 H+ + Sulfite + Oxidized thioredoxin in the cytosol. Adenosine 5'-phosphosulfate reductase; (EC 1.8.4.10), encoded by k141_10_39.

Vitamin B12 and protoheme metabolism
- S-Adenosyl-L-methionine + 7 H+ + Uroporphyrinogen III -> S-Adenosyl-L-homocysteine + Precorrin-1 in the cytosol. SAMU3, encoded by k141_39_77.
- S-Adenosyl-L-methionine + Precorrin-1 -> S-Adenosyl-L-homocysteine + Dihydrosirohydrochlorin + 8 H+ in the cytosol. ALMPC, encoded by k141_39_77.

Other Amino Acid Metabolism
- Acetamide + H2O -> Acetate + Ammonium in the cytosol. Amidase (EC 3.5.1.4), encoded by k141_26_29.
- Choline + Nicotinamide adenine dinucleotide -> Betaine aldehyde + H+ + Nicotinamide adenine dinucleotide - reduced in the cytosol. Choline dehydrogenase (EC 1.1.1.1), encoded by k141_10_75.

Cofactor and Prosthetic Group Biosynthesis, Pantothenate and CoA Biosynthesis
- ATP + H+ + Pantetheine 4'-phosphate -> Dephospho-CoA + Diphosphate in the cytosol. ATP:pantetheine-4'-phosphate adenylyltransferase (EC 2.7.7.3), encoded by k141_23_60.

Pentose and glucuronate interconversions
- L-Arabinose + H+ + Nicotinamide adenine dinucleotide phosphate - reduced -> L Arabinitol + Nicotinamide adenine dinucleotide phosphate in the cytosol. Arabinose reductase (EC 1.1.1.2, 1.1.1.21), encoded by k141_16_144.
- ATP + D-Ribulose -> ADP + H+ + D-Ribulose 5-phosphate in the cytosol. D-ribulokinase (D-ribulose) (EC 2.7.1.16, 2.7.1.47), no gene assigned.

Cellulose Metabolism
- Cellulose (n=6 repeating units) + 2 H2O -> 3 Cellobiose in the cytosol. Celluase, no gene assigned.

Carbon metabolism
- Carbon monoxide + 2 Oxidized ferredoxin + H2O <-> CO2 + 2 Reduced ferredoxin + 2 H+ in the cytosol. MNXR26399, no gene assigned.

Membrane bioenergetics
- 2 H+ [cytosol] + Menaquinol 7 [cytosol] + 0.5 O2 [cytosol] -> H2O [cytosol] + 2 H+ [extracellular space] + Menaquinone 7 [cytosol]. Menaquinol oxidase  71 protons, encoded by k141_37_28 and k141_39_298.

Alternate Carbon and Nitrogen source, D Amino acids Metabolism
- L-Methionine <-> D-Methionine in the cytosol. Methionine racemase, no gene assigned.

Methionine Salvage
- 2,3-diketo-5-methylthio-1-phosphopentane + H2O -> 1,2-Dihydroxy-5-(methylthio)pent-1-en-3-one + Phosphate in the cytosol. Enolase-phosphatase E1 (EC 3.1.3.77), no gene assigned.

Fatty Acid Degradation
- ATP + Coenzyme A + Tetradecanoate (n-C14:0) -> AMP + Diphosphate + Tetradecanoyl-CoA (n-C14:0CoA) in the cytosol. Fatty acid  CoA ligase  tetradecanoate, encoded by k141_39_304 or k141_39_57 or k141_39_98.
- (R)-3-Hydroxybutyryl-CoA + H2O -> (R)-3-Hydroxybutanoate + Coenzyme A + H+ in the cytosol. R hydroxy acyl CoA thioesterase  C40, no gene assigned.

Methane metabolism
- Formate + Nicotinamide adenine dinucleotide -> CO2 + Nicotinamide adenine dinucleotide - reduced in the cytosol. Formate dehydrogenase (EC 1.2.1.2), encoded by k141_33_5 or k141_39_386.

One carbon pool by folate
- N1-(5-Phospho-D-ribosyl)glycinamide + H2O + 5,10-Methenyltetrahydrofolate -> N2-Formyl-N1-(5-phospho-D-ribosyl)glycinamide + 2 H+ + 5,6,7,8-Tetrahydrofolate in the cytosol. FGFT_1, encoded by k141_17_64.

Cholesterol metabolism
- Farnesyl diphosphate + Isopentenyl diphosphate -> Geranylgeranyl diphosphate + Diphosphate in the cytosol. Farnesyltranstransferase (EC 2.5.1.29), encoded by k141_13_188 or k141_17_38.

Glyoxylate Metabolism
- Glyoxylate + H+ + Nicotinamide adenine dinucleotide - reduced -> Glycolate + Nicotinamide adenine dinucleotide in the cytosol. Glycolate dehydrogenase (NAD) (EC 1.1.1.26, 1.1.1.29, 1.1.1.79), encoded by k141_33_5 or k141_40_33.
- Glyoxylate + H+ + Nicotinamide adenine dinucleotide phosphate - reduced -> Glycolate + Nicotinamide adenine dinucleotide phosphate in the cytosol. Glycolate dehydrogenase (NADP) (EC 1.1.1.79), encoded by k141_33_5 or k141_40_33.

Nitrite metabolism
- 2 H+ + Hydroxylamine + Nicotinamide adenine dinucleotide - reduced <-> H2O + Nicotinamide adenine dinucleotide + Ammonium in the cytosol. Hydroxylamine reductase (EC 1.7.1.10, 1.7.99.1), encoded by k141_26_44.

Sulfite metabolism
- Mercaptopyruvate + Sulfite -> Pyruvate + Thiosulfate in the cytosol. 3-Mercaptopyruvate:Cyanide Sulfurtransferase, no gene assigned.

Stickland Reaction
- (S)-3-Methyl-2-oxopentanoate + L-Glutamate <-> 2-Oxoglutarate + L-Isoleucine in the cytosol. Branched-chain-amino-acid transaminase, encoded by k141_13_112.

Lipids
- Acetyl-CoA + 17 H+ + 6 Malonyl CoA + 12 Nicotinamide adenine dinucleotide phosphate - reduced -> 6 CO2 + 7 Coenzyme A + 5 H2O + 12 Nicotinamide adenine dinucleotide phosphate + Tetradecanoate (n-C14:0) in the cytosol. B-ketoacyl synthetase (n-C14:0) (EC 2.3.1.41), encoded by (k141_37_61 and k141_37_62 and k141_37_63) or (k141_37_61 and k141_37_62 and k141_37_63 and k141_39_136).

Fatty acid elongation
- Acetyl-CoA + 20 H+ + 7 Malonyl CoA + 14 Nicotinamide adenine dinucleotide phosphate - reduced -> 7 CO2 + 8 Coenzyme A + 6 H2O + Hexadecanoate (n-C16:0) + 14 Nicotinamide adenine dinucleotide phosphate in the cytosol. B-ketoacyl synthetase (palmitate, n-C16:0) (EC 2.3.1.41, 2.3.1.85), encoded by k141_37_63 or (k141_37_61 and k141_37_62 and k141_37_63) or (k141_37_61 and k141_37_62 and k141_37_63 and k141_39_136).

Membrane Metabolism
- ATP + (R)-3-Hydroxybutanoate + 2 L-Lysine + 2 Nicotinamide adenine dinucleotide phosphate + 3.5 O2 + Octanoyl-CoA (n-C8:0CoA) + Salicylate + L-Serine -> ADP + Carboxymycobactin T (R=8 carbon, final carbon is carboxyl group) + CO2 + Coenzyme A + 5 H2O + 2 H+ + 2 Nicotinamide adenine dinucleotide phosphate - reduced + Phosphate in the cytosol. MCBTS3, encoded by k141_39_98.

Cofactor and Prosthetic Group Biosynthesis, Terpenoid backbone biosynthesis
- 2-C-methyl-D-erythritol 4-phosphate + CTP + H+ -> 4-(cytidine 5'-diphospho)-2-C-methyl-D-erythritol + Diphosphate in the cytosol. 2-C-methyl-D-erythritol 4-phosphate cytidylyltransferase, encoded by k141_39_416.

Inositol Metabolism
- Coenzyme A + Malonate semialdehyde + Nicotinamide adenine dinucleotide -> Acetyl-CoA + CO2 + Nicotinamide adenine dinucleotide - reduced in the cytosol. Methylmalonate-semialdehyde dehydrogenase (malonic semialdehyde) (EC 1.2.1.18, 1.2.1.27), no gene assigned.

Cofactor biosynthesis: Folate biosynthesis
- 2 H+ + 5,10-Methylenetetrahydrofolate + Nicotinamide adenine dinucleotide phosphate - reduced -> 5-Methyltetrahydrofolate + Nicotinamide adenine dinucleotide phosphate in the cytosol. 5, 10 methylenetetrahydrofolate reductase NADPH (EC 1.5.1.20), encoded by k141_10_3.

Lipid Metabolism
- H2O + Nicotinamide adenine dinucleotide <-> AMP + NMN + 2 H+ in the cytosol. NAD diphosphatase, peroxisomal, encoded by k141_13_165.

NAD Metabolism
- ATP + Deamino-NAD+ + L-Glutamine + H2O -> AMP + L-Glutamate + H+ + Nicotinamide adenine dinucleotide + Diphosphate in the cytosol. Nicotinate-mononucleotide adenylyltransferase (EC 6.3.5.1), encoded by k141_39_406.

Channel-type facilitator
- Nitrite [cytosol] <-> Nitrite [extracellular space]. Nitrite transport, extracellular, encoded by k141_39_196.
- Zinc [extracellular space] -> Zinc [cytosol]. Cation Diffusion Facilitator (Cdf) Tcdb:2.A.4.2.3, encoded by k141_14_3 or k141_5_39.

Other
- H+ + Ammonia <-> Ammonium in the cytosol. Ammomnium proton dissociation, spontaneous (no gene).

Biomass and maintenance functions
- ATP + H2O -> ADP + H+ + Phosphate in the cytosol. Nucleoside-triphosphatase (ATP) (EC 3.6.1.15, 3.6.1.3, 3.6.1.5, 3.6.1.8, 3.6.3.1, 3.6.3.10, 3.6.3.11, 3.6.3.12, 3.6.3.14, 3.6.3.15, 3.6.3.16, 3.6.3.17, 3.6.3.18, 3.6.3.19, 3.6.3.2, 3.6.3.20, 3.6.3.21, 3.6.3.22, 3.6.3.23, 3.6.3.24, 3.6.3.25, 3.6.3.26, 3.6.3.27, 3.6.3.28, 3.6.3.29, 3.6.3.3, 3.6.3.30, 3.6.3.31, 3.6.3.32, 3.6.3.33, 3.6.3.34, 3.6.3.35, 3.6.3.36, 3.6.3.37, 3.6.3.38, 3.6.3.39, 3.6.3.4, 3.6.3.40, 3.6.3.41, 3.6.3.42, 3.6.3.43, 3.6.3.44, 3.6.3.46, 3.6.3.47, 3.6.3.48, 3.6.3.49, 3.6.3.5, 3.6.3.50, 3.6.3.51, 3.6.3.52, 3.6.3.53, 3.6.3.54, 3.6.3.6, 3.6.3.7, 3.6.3.8, 3.6.3.9, 3.6.4.1, 3.6.4.10, 3.6.4.11, 3.6.4.12, 3.6.4.13, 3.6.4.2, 3.6.4.3, 3.6.4.4, 3.6.4.5, 3.6.4.6, 3.6.4.7, 3.6.4.8, 3.6.4.9), encoded by k141_34_58 or k141_39_392.
- ATP + H2O -> ADP + H+ + Phosphate in the cytosol. ATP maintenance requirement (EC 3.6.1.15, 3.6.1.3, 3.6.1.5), no gene assigned.

Photorespiration/Glyoxylate Degredation
- H+ + Oxalate -> CO2 + Formate in the cytosol. Oxalate decarboxylase (EC 4.1.1.2), encoded by k141_39_212.

TCA cycle
- ATP + Bicarbonate + Pyruvate -> ADP + H+ + Oxaloacetate + Phosphate in the cytosol. Pyruvate carboxylase (EC 6.4.1.1), encoded by k141_39_15 or (k141_37_66 and k141_39_15).

Porphyrin and chlorophyll metabolism
- Dihydrosirohydrochlorin + Nicotinamide adenine dinucleotide phosphate -> H+ + Nicotinamide adenine dinucleotide phosphate - reduced + Sirohydrochlorin in the cytosol. PC2DHG, encoded by k141_39_77.

Vitamin B6 metabolism
- Pyridoxamine + Pyruvate <-> L-Alanine + Pyridoxal in the cytosol. Pyridoxamine-pyruvic transaminase, no gene assigned.

Phenylalanine metabolism
- H2O + O2 + Phenethylamine -> Hydrogen peroxide + Ammonium + Phenylacetaldehyde in the cytosol. Phenethylamine oxidase (EC 1.4.3.21, 1.4.3.22, 1.4.3.4, 1.4.3.6), no gene assigned.

Aromatic Compounds Degradation, Phenylacetyl CoA Catabolom
- Phenylethyl alcohol + Pyrroloquinoline-quinone + H+ -> Phenylacetaldehyde + Reduced pyrroloquinoline-quinone in the periplasm. PhenylethylalcoholPQQ oxidoreductase, no gene assigned.

CoA Biosynthesis
- D-4'-Phosphopantothenate + ATP + L-Cysteine -> N-((R)-4-Phosphopantothenoyl)-L-cysteine + AMP + H+ + Diphosphate in the cytosol. 4'-Phosphopantothenate:L-cysteine ligase (EC 6.3.2.5), no gene assigned.

Translation
- Alpha-D-Ribose 5-phosphate + Uracil -> H2O + Pseudouridine 5 phosphate in the cytosol. Pseudouridylate synthase, encoded by k141_25_47.

Tetrahydrobiopterin
- 2-Amino-4-hydroxy-6-(erythro-1,2,3-trihydroxypropyl)dihydropteridine triphosphate -> 6-Pyruvoyl-5,6,7,8-tetrahydropterin + Inorganic triphosphate in the cytosol. 6-pyruvoyltetrahydropterin synthase (EC 4.2.3.12), encoded by k141_16_109.

PEP-dependent transporter
- Phosphoenolpyruvate [cytosol] + D-Sorbitol [extracellular space] -> Pyruvate [cytosol] + D-Sorbitol 6-phosphate [cytosol]. D-sorbitol transport via PEP:Pyr PTS, encoded by k141_37_47 or (k141_23_57 and k141_37_47).
- Phosphoenolpyruvate [cytosol] + Tagatose [extracellular space] -> Pyruvate [cytosol] + D-Tagatose 6-phosphate [cytosol]. TGTpts, encoded by k141_37_49.

Thiamin Biosynthesis
- L-Cysteine + 1-deoxy-D-xylulose + L-Tyrosine -> 4-Hydroxy-benzyl alcohol + 4-Methyl-5-(2-hydroxyethyl)-thiazole + CO2 + H2O + 2 H+ + Ammonium + Pyruvate in the cytosol. THZSN, encoded by k141_39_86.

Tryptophan metabolism
- 2-Oxoglutarate + L-Tryptophan <-> L-Glutamate + Indolepyruvate in the cytosol. Tryptophan transaminase (EC 2.6.1.27), encoded by k141_39_409.

Aminosugar metabolism
- H2O + UDP-N-acetyl-D-glucosamine <-> N-Acetyl-D-mannosamine + H+ + UDP in the cytosol. UDP-N-acetyl-D-glucosamine 2-epimerase (Hydrolysis) (EC 3.2.1.183, 5.1.3.14, 5.1.3.7), no gene assigned.
- UDP-N-acetyl-D-glucosamine <-> UDP-N-acetyl-D-galactosamine in the cytosol. UDP-N-acetylglucosamine 4-epimerase (EC 5.1.3.2, 5.1.3.7), encoded by k141_23_97.

Cell Wall/Membrane/Envelope Metabolism
- N-Acetyl-D-glucosamine 1-phosphate + UTP + H+ -> Diphosphate + UDP-N-acetyl-D-glucosamine in the cytosol. UDP-N-acetylglucosamine diphosphorylase, encoded by k141_10_61.
- Phosphoenolpyruvate + UDP-N-acetyl-D-glucosamine -> Phosphate + UDP-N-acetyl-3-O-(1-carboxyvinyl)-D-glucosamine in the cytosol. UDP-N-acetylglucosamine 1-carboxyvinyltransferase, encoded by k141_39_24.

Amino sugar and nucleotide sugar metabolism
- H+ + Nicotinamide adenine dinucleotide - reduced + UDP-N-acetyl-3-O-(1-carboxyvinyl)-D-glucosamine -> Nicotinamide adenine dinucleotide + UDP-N-acetylmuramate in the cytosol. UAGHD, encoded by k141_13_192.